ModelinRefCondition_dcamp (SystemsBioinformatics/cbmpy): Exchange and demand reactions
Organism: an organism or community that the file does not name
61 reactions.

Boundary reactions, cytosol, both ways: DNA; Cyanophycin (multi-Larginyl-poli [L--aspartic acid]) polimer (n); Growing PHB granule; N1-(alpha-D-ribosyl)-5,6-dimethylbenzimidazole.
Boundary reactions, extracellular space, both ways: Phosphate; Fe3+; potassium; Sulfate; H2O; Cu2+; Fe2+; magnesium; Bicarbonate; O2; Sodium; Mn2+; Molybdate; Nitrate; nickel; Calcium; Co2+; H+; Zinc.
Boundary reactions, extracellular space, leaves the system: L-Alanine; L-Glutamate; L-Lysine; Glycine; Ammonium; L-Malate; Succinate; Spermidine; L-Histidine; Cyanate; H2; Pyruvate; L-Leucine; Acetate; Citrate; L-Serine; L-Glutamine; butane-2,3-diol; Putrescine; L-Arginine; D-Glucose; Fumarate; L-Proline; Ethanol; Urea; D-Fructose; CO2; Carbon monoxide; Sucrose; 2-Oxoglutarate; 2-(beta-D-Glucosyl)-sn-glycerol.
Boundary reactions, cytosol, leaves the system: Glycogen; N6-(1,2-Dicarboxyethyl)-AMP; 5-Methylthio-5-deoxy-D-ribulose 1-phosphate; PHB granule; DNA 5-methylcytosine; Cyanophycin (multi-Larginyl-poli [L--aspartic acid]) polimer (n+2).
Boundary reactions, extracellular space, enters the system: Photon.